bin_055 (David-Lee86/min-com-choc): D-arabinose degradation V
Organism: an organism or community that the file does not name
3 reactions and 3 genes.

reaction | equation | compartment | EC | gene rule | PMID
alditol:NADP+ 1-oxidoreductase | D-arabinose + NADPH + H+ => D-arabinitol + NADP+ | cytosol | - | bin_055_contig40_77322_78206_- | -
D-arabinitol:NAD+ 2-oxidoreductase (D-ribulose-forming) | NAD+ + D-arabinitol => D-ribulose + H+ + NADH | cytosol | - | - | -
D-ribulokinase | D-ribulose + ATP => H+ + ADP + D-ribulose 5-phosphate | cytosol | - | (bin_055_contig27_2251_2961_-) or (bin_055_contig27_817_2127_-) | -